One subsystem of Mycobacterium tuberculosis H37Rv SEED model (ModelSEED/ProjectNotebooks), a genome-scale metabolic model of Mycobacterium tuberculosis H37Rv: 13 reactions and 14 genes.
The model file names no subsystems; reactions are grouped by the subsystem or pathway that their identifiers have in BiGG, VMH, KEGG or MetaCyc, so a group may be only a fragment of its pathway.

reaction | equation | compartment | EC | gene rule | PMID
GTP:oxaloacetate carboxy-lyase (transphosphorylating) | Oxaloacetate + GTP + H+ <-> CO2 + GDP + Phosphoenolpyruvate | cytosol | 4.1.1.32 | peg.211 | -
ATP:oxaloacetate carboxy-lyase (transphosphorylating) | ATP + Oxaloacetate + H+ <-> ADP + CO2 + Phosphoenolpyruvate | cytosol | 4.1.1.49 | peg.211 | -
2-Phospho-D-glycerate hydro-lyase | 2-Phospho-D-glycerate <-> H2O + Phosphoenolpyruvate | cytosol | 4.2.1.11 | peg.1025 | -
ATP:pyruvate O2-phosphotransferase | ADP + Phosphoenolpyruvate -> ATP + Pyruvate | cytosol | 2.7.1.40 | peg.1619 | -
(S)-Lactate:NAD+ oxidoreductase | NAD + L-Lactate <-> NADH + Pyruvate + H+ | cytosol | 1.1.1.27 | peg.694 | -
D-Glyceraldehyde-3-phosphate:NAD+ oxidoreductase(phosphorylating) | NAD + Phosphate + Glyceraldehyde3-phosphate <-> NADH + 1,3-Bisphospho-D-glycerate | cytosol | 1.2.1.12 | peg.1438 | -
ATP:3-phospho-D-glycerate 1-phosphotransferase | ATP + H+ + 3-Phosphoglycerate <-> ADP + 1,3-Bisphospho-D-glycerate | cytosol | 2.7.2.3 | peg.1439 | -
D-Glyceraldehyde-3-phosphate ketol-isomerase | Glyceraldehyde3-phosphate <-> Glycerone-phosphate | cytosol | 5.3.1.1 | peg.1440 | -
Acetaldehyde:NAD+ oxidoreductase | H2O + NAD + Acetaldehyde -> NADH + Acetate + 2 H+ | cytosol | 1.2.1.3 | (peg.768 and peg.3296) or (peg.147) | -
Acetate:CoA ligase (AMP-forming) | ATP + CoA + Acetate + H+ -> PPi + AMP + Acetyl-CoA | cytosol | 6.2.1.1 | peg.3670 | -
acetyl-CoA:enzyme N6-(dihydrolipoyl)lysine S-acetyltransferase | Acetyl-CoA + Dihydrolipoamide <-> CoA + S-Acetyldihydrolipoamide | cytosol | 2.3.1.12 | peg.2497 | -
2-Phospho-D-glycerate 2,3-phosphomutase | 2-Phospho-D-glycerate <-> 3-Phosphoglycerate | cytosol | 5.4.2.1 | peg.489 | -
alpha-D-Glucose 1-phosphate 1,6-phosphomutase | Glucose-1-phosphate <-> D-glucose-6-phosphate | cytosol | 5.4.2.2 | peg.3070 | -

Genes: peg.211, peg.694, peg.3670, peg.2497, peg.1439, peg.1438, peg.1440, peg.768, peg.3296, peg.147, peg.1025, peg.1619, peg.489, peg.3070

Subsystem: Glycolysis / Gluconeogenesis